One subsystem of temp_beforeGIMME (diCenzo-Lab/011_2023_Soybean_FBA), a genome-scale metabolic model of an organism or community that the file does not name: 964 reactions and 173 genes (part 2 of 5).
The model file names no subsystems; reactions are grouped by the subsystem or pathway that their identifiers have in BiGG, VMH, KEGG or MetaCyc, so a group may be only a fragment of its pathway.

214. Root_R_GLUTACONYL-COA_CO-A_xc
   Root_CO-A [cytosol] + Root_GLUTACONYL-COA [compartment x] ⇌ Root_CO-A [compartment x] + Root_GLUTACONYL-COA [cytosol]

215. Root_R_H2O_xc
   Root_WATER [compartment x] ⇌ Root_WATER [cytosol]

216. Root_R_O2_mc
   Root_OXYGEN-MOLECULE [mitochondrion] ⇌ Root_OXYGEN-MOLECULE [cytosol]

217. Root_R_O2_pc
   Root_OXYGEN-MOLECULE [compartment p] ⇌ Root_OXYGEN-MOLECULE [cytosol]

218. Root_R_O2_xc
   Root_OXYGEN-MOLECULE [compartment x] ⇌ Root_OXYGEN-MOLECULE [cytosol]

219. Root_R_SAM_SHAC_pc
   Root_ADENOSYL-HOMO-CYS [cytosol] + Root_S-ADENOSYLMETHIONINE [compartment p] ⇌ Root_ADENOSYL-HOMO-CYS [compartment p] + Root_S-ADENOSYLMETHIONINE [cytosol]

220. Root_R_UBIQUINONE_UBIQUINOL_mc
   Root_Ubiquinols [cytosol] + Root_Ubiquinones [mitochondrion] ⇌ Root_Ubiquinols [mitochondrion] + Root_Ubiquinones [cytosol]

221. Nodule_R_2KG-2K-ADIPATE_mc
   Nodule_2-KETOGLUTARATE [mitochondrion] + Nodule_2K-ADIPATE [cytosol] ⇌ Nodule_2-KETOGLUTARATE [cytosol] + Nodule_2K-ADIPATE [mitochondrion]

222. Nodule_R_2KG_ACONITATE_mc
   Nodule_2-KETOGLUTARATE [mitochondrion] + Nodule_CIS-ACONITATE [cytosol] + Nodule_MNXM1 [cytosol] ⇌ Nodule_2-KETOGLUTARATE [cytosol] + Nodule_CIS-ACONITATE [mitochondrion] + Nodule_MNXM1 [mitochondrion]

223. Nodule_R_2KG_CIT_mc
   Nodule_2-KETOGLUTARATE [mitochondrion] + Nodule_MNXM131 [cytosol] + Nodule_MNXM1 [cytosol] ⇌ Nodule_2-KETOGLUTARATE [cytosol] + Nodule_MNXM131 [mitochondrion] + Nodule_MNXM1 [mitochondrion]

224. Nodule_R_2KG_ISOCITRATE_mc
   Nodule_2-KETOGLUTARATE [mitochondrion] + Nodule_MNXM1 [cytosol] + Nodule_THREO-DS-ISO-CITRATE [cytosol] ⇌ Nodule_2-KETOGLUTARATE [cytosol] + Nodule_MNXM1 [mitochondrion] + Nodule_THREO-DS-ISO-CITRATE [mitochondrion]

225. Nodule_R_2KG_MAL_mc
   Nodule_2-KETOGLUTARATE [mitochondrion] + Nodule_MNXM98 [cytosol] ⇌ Nodule_2-KETOGLUTARATE [cytosol] + Nodule_MNXM98 [mitochondrion]

226. Nodule_R_2KG_MAL_pc
   Nodule_2-KETOGLUTARATE [compartment p] + Nodule_MNXM98 [cytosol] ⇌ Nodule_2-KETOGLUTARATE [cytosol] + Nodule_MNXM98 [compartment p]

227. Nodule_R_2KG_OAA_mc
   Nodule_2-KETOGLUTARATE [mitochondrion] + Nodule_OXALACETIC_ACID [cytosol] ⇌ Nodule_2-KETOGLUTARATE [cytosol] + Nodule_OXALACETIC_ACID [mitochondrion]

228. Nodule_R_2KG_SUC_mc
   Nodule_2-KETOGLUTARATE [mitochondrion] + Nodule_MNXM25 [cytosol] ⇌ Nodule_2-KETOGLUTARATE [cytosol] + Nodule_MNXM25 [mitochondrion]

229. Nodule_R_2-KETOGLUTARATE_cx
   Nodule_2-KETOGLUTARATE [cytosol] + 0.25 Nodule_ATP [cytosol] → Nodule_2-KETOGLUTARATE [compartment x] + 0.25 Nodule_ADP [cytosol] + 0.25 Nodule_MNXM1 [cytosol] + 0.25 Nodule_MNXM9 [cytosol]

230. Nodule_R_2-KETOGLUTARATE_xc
   Nodule_2-KETOGLUTARATE [compartment x] + 0.25 Nodule_ATP [cytosol] → Nodule_2-KETOGLUTARATE [cytosol] + 0.25 Nodule_ADP [cytosol] + 0.25 Nodule_MNXM1 [cytosol] + 0.25 Nodule_MNXM9 [cytosol]

231. Nodule_R_ATP_ADP_Pi_pc
   Nodule_ADP [cytosol] + Nodule_ATP [compartment p] + Nodule_MNXM9 [cytosol] ⇌ Nodule_ADP [compartment p] + Nodule_ATP [cytosol] + Nodule_MNXM9 [compartment p]

232. Nodule_R_ADP_pc
   Nodule_ADP [compartment p] + 0.25 Nodule_ATP [cytosol] → 1.25 Nodule_ADP [cytosol] + 0.25 Nodule_MNXM1 [cytosol] + 0.25 Nodule_MNXM9 [cytosol]

233. Nodule_R_ATP_ADP_mc
   Nodule_ADP [cytosol] + Nodule_ATP [mitochondrion] ⇌ Nodule_ADP [mitochondrion] + Nodule_ATP [cytosol]

234. Nodule_R_AMP_ATP_xc
   Nodule_AMP [compartment x] + Nodule_ATP [cytosol] ⇌ Nodule_AMP [cytosol] + Nodule_ATP [compartment x]

235. Nodule_R_ATP_AMP_mc
   Nodule_AMP [cytosol] + Nodule_ATP [mitochondrion] ⇌ Nodule_AMP [mitochondrion] + Nodule_ATP [cytosol]

236. Nodule_R_ARACHIDIC_ACID_xc
   Nodule_ARACHIDIC_ACID [cytosol] + Nodule_ATP [cytosol] + Nodule_MNXM2 [cytosol] → Nodule_ADP [cytosol] + Nodule_ARACHIDIC_ACID [compartment x] + Nodule_MNXM1 [cytosol] + Nodule_MNXM9 [cytosol]

237. Nodule_R_ATP_ADP_xc
   Nodule_ADP [cytosol] + Nodule_ATP [compartment x] ⇌ Nodule_ADP [compartment x] + Nodule_ATP [cytosol]

238. Nodule_R_CPD-7836_xc
   Nodule_ATP [cytosol] + Nodule_CPD-7836 [cytosol] + Nodule_MNXM2 [cytosol] → Nodule_ADP [cytosol] + Nodule_CPD-7836 [compartment x] + Nodule_MNXM1 [cytosol] + Nodule_MNXM9 [cytosol]

239. Nodule_R_ADP_cp
   0.75 Nodule_ADP [cytosol] + 0.25 Nodule_ATP [cytosol] → Nodule_ADP [compartment p] + 0.25 Nodule_MNXM1 [cytosol] + 0.25 Nodule_MNXM9 [cytosol]

240. Nodule_R_MAL_ACONITATE_mc
   Nodule_CIS-ACONITATE [cytosol] + Nodule_MNXM1 [cytosol] + Nodule_MNXM98 [mitochondrion] ⇌ Nodule_CIS-ACONITATE [mitochondrion] + Nodule_MNXM1 [mitochondrion] + Nodule_MNXM98 [cytosol]

241. Nodule_R_CIT_ACONITATE_mc
   Nodule_CIS-ACONITATE [cytosol] + Nodule_MNXM131 [mitochondrion] ⇌ Nodule_CIS-ACONITATE [mitochondrion] + Nodule_MNXM131 [cytosol]

242. Nodule_R_ISOCITRATE_ACONITATE_mc
   Nodule_CIS-ACONITATE [cytosol] + Nodule_THREO-DS-ISO-CITRATE [mitochondrion] ⇌ Nodule_CIS-ACONITATE [mitochondrion] + Nodule_THREO-DS-ISO-CITRATE [cytosol]

243. Nodule_R_OAA_ACONITATE_mc
   Nodule_CIS-ACONITATE [cytosol] + Nodule_MNXM1 [cytosol] + Nodule_OXALACETIC_ACID [mitochondrion] ⇌ Nodule_CIS-ACONITATE [mitochondrion] + Nodule_MNXM1 [mitochondrion] + Nodule_OXALACETIC_ACID [cytosol]

244. Nodule_R_SUC_ACONITATE_mc
   Nodule_CIS-ACONITATE [cytosol] + Nodule_MNXM1 [cytosol] + Nodule_MNXM25 [mitochondrion] ⇌ Nodule_CIS-ACONITATE [mitochondrion] + Nodule_MNXM1 [mitochondrion] + Nodule_MNXM25 [cytosol]

245. Nodule_R_MAL_CIT_mc
   Nodule_MNXM131 [cytosol] + Nodule_MNXM1 [cytosol] + Nodule_MNXM98 [mitochondrion] ⇌ Nodule_MNXM131 [mitochondrion] + Nodule_MNXM1 [mitochondrion] + Nodule_MNXM98 [cytosol]

246. Nodule_R_CIT_ISOCITRATE_mc
   Nodule_MNXM131 [mitochondrion] + Nodule_THREO-DS-ISO-CITRATE [cytosol] ⇌ Nodule_MNXM131 [cytosol] + Nodule_THREO-DS-ISO-CITRATE [mitochondrion]

247. Nodule_R_OAA_CIT_mc
   Nodule_MNXM131 [cytosol] + Nodule_MNXM1 [cytosol] + Nodule_OXALACETIC_ACID [mitochondrion] ⇌ Nodule_MNXM131 [mitochondrion] + Nodule_MNXM1 [mitochondrion] + Nodule_OXALACETIC_ACID [cytosol]

248. Nodule_R_SUC_CIT_mc
   Nodule_MNXM131 [cytosol] + Nodule_MNXM1 [cytosol] + Nodule_MNXM25 [mitochondrion] ⇌ Nodule_MNXM131 [mitochondrion] + Nodule_MNXM1 [mitochondrion] + Nodule_MNXM25 [cytosol]

249. Nodule_R_MAL_ISOCITRATE_mc
   Nodule_MNXM1 [cytosol] + Nodule_MNXM98 [mitochondrion] + Nodule_THREO-DS-ISO-CITRATE [cytosol] ⇌ Nodule_MNXM1 [mitochondrion] + Nodule_MNXM98 [cytosol] + Nodule_THREO-DS-ISO-CITRATE [mitochondrion]

250. Nodule_R_OAA_ISOCITRATE_mc
   Nodule_MNXM1 [cytosol] + Nodule_OXALACETIC_ACID [mitochondrion] + Nodule_THREO-DS-ISO-CITRATE [cytosol] ⇌ Nodule_MNXM1 [mitochondrion] + Nodule_OXALACETIC_ACID [cytosol] + Nodule_THREO-DS-ISO-CITRATE [mitochondrion]

251. Nodule_R_PYRUVATE_H+_mc
   Nodule_MNXM1 [mitochondrion] + Nodule_MNXM23 [mitochondrion] ⇌ Nodule_MNXM23 [cytosol] + Nodule_Pumped-PROTON [mitochondrion]

252. EXCT_for_MNXM23[e]
   0.25 Nodule_ATP [cytosol] + Nodule_MNXM23 [cytosol] → Bacteroid_MNXM23 [extracellular space] + 0.25 Nodule_ADP [cytosol] + 0.25 Nodule_MNXM1 [cytosol] + 0.25 Nodule_MNXM9 [cytosol]

253. Bacteroid_PYRt2
   2 Bacteroid_MNXM1 [extracellular space] + Bacteroid_MNXM23 [extracellular space] → 2 Bacteroid_h [cytosol] + Bacteroid_pyr [cytosol]
   Genes: Bacteroid_bll6056 or Bacteroid_bll6057 or Bacteroid_bll6058

254. Bacteroid_NO2t2
   Bacteroid_h [cytosol] + Bacteroid_no2 [cytosol] → Bacteroid_MNXM107 [extracellular space] + Bacteroid_MNXM1 [extracellular space]
   Genes: Bacteroid_blr2806

255. Bacteroid_NO2t3
   Bacteroid_MNXM107 [extracellular space] + Bacteroid_atp [cytosol] + Bacteroid_h2o [cytosol] → Bacteroid_adp [cytosol] + Bacteroid_h [cytosol] + Bacteroid_no2 [cytosol] + Bacteroid_pi [cytosol]
   Genes: (Bacteroid_bll5732 and Bacteroid_bll5733 and Bacteroid_bll5734) or (Bacteroid_blr2803 and Bacteroid_blr2804 and Bacteroid_blr2805)

256. Bacteroid_PIt2rpp
   Bacteroid_h [cytosol] + Bacteroid_pi [cytosol] → Bacteroid_MNXM1 [extracellular space] + Bacteroid_MNXM9 [extracellular space]
   Genes: Bacteroid_bll3022 or Bacteroid_blr4043

257. Bacteroid_ADEt2
   Bacteroid_MNXM168 [extracellular space] + Bacteroid_MNXM1 [extracellular space] → Bacteroid_ade [cytosol] + Bacteroid_h [cytosol]
   Genes: Bacteroid_bll3347

258. Bacteroid_ALAabc
   Bacteroid_MNXM1 [extracellular space] + Bacteroid_MNXM32 [extracellular space] → Bacteroid_ala__L [cytosol] + Bacteroid_h [cytosol]
   Genes: (Bacteroid_bll1023 or Bacteroid_bll2909 or Bacteroid_blr4446) and (Bacteroid_blr2912 or Bacteroid_blr4447) and (Bacteroid_blr2913 or Bacteroid_blr4448) and (Bacteroid_blr3099 or Bacteroid_blr4449)

259. Bacteroid_ASNLt2
   Bacteroid_MNXM147 [extracellular space] + Bacteroid_MNXM1 [extracellular space] → Bacteroid_asn__L [cytosol] + Bacteroid_h [cytosol]

260. Bacteroid_CITt6
   Bacteroid_MNXM1 [extracellular space] + Bacteroid_cit [cytosol] → Bacteroid_MNXM131 [extracellular space] + Bacteroid_h [cytosol]
   Genes: Bacteroid_bll1864 or Bacteroid_blr0239 or Bacteroid_blr7905

261. EXCT_rev_MNXM131[e]
   Bacteroid_MNXM131 [extracellular space] + 0.25 Nodule_ATP [cytosol] → 0.25 Nodule_ADP [cytosol] + Nodule_MNXM131 [cytosol] + 0.25 Nodule_MNXM1 [cytosol] + 0.25 Nodule_MNXM9 [cytosol]

262. EXCT_for_MNXM131[e]
   0.25 Nodule_ATP [cytosol] + Nodule_MNXM131 [cytosol] → Bacteroid_MNXM131 [extracellular space] + 0.25 Nodule_ADP [cytosol] + 0.25 Nodule_MNXM1 [cytosol] + 0.25 Nodule_MNXM9 [cytosol]

263. Nodule_R_Pi_H+_pc
   Nodule_MNXM1 [compartment p] + Nodule_MNXM9 [compartment p] ⇌ Nodule_MNXM1 [cytosol] + Nodule_MNXM9 [cytosol]

264. Nodule_R_SUC_ISOCITRATE_mc
   Nodule_MNXM1 [cytosol] + Nodule_MNXM25 [mitochondrion] + Nodule_THREO-DS-ISO-CITRATE [cytosol] ⇌ Nodule_MNXM1 [mitochondrion] + Nodule_MNXM25 [cytosol] + Nodule_THREO-DS-ISO-CITRATE [mitochondrion]

265. Nodule_R_PROTON_mc
   0.25 Nodule_ATP [cytosol] + Nodule_MNXM1 [mitochondrion] → 0.25 Nodule_ADP [cytosol] + 1.25 Nodule_MNXM1 [cytosol] + 0.25 Nodule_MNXM9 [cytosol]

266. EXCT_for_MNXM1[e]
   0.25 Nodule_ATP [cytosol] + 0.75 Nodule_MNXM1 [cytosol] → Bacteroid_MNXM1 [extracellular space] + 0.25 Nodule_ADP [cytosol] + 0.25 Nodule_MNXM9 [cytosol]

267. Bacteroid_COBLATt6
   Bacteroid_MNXM1 [extracellular space] + Bacteroid_cobalt2 [cytosol] → Bacteroid_cobalt2 [extracellular space] + Bacteroid_h [cytosol]
   Genes: (Bacteroid_blr3031 or Bacteroid_blr4936) and Bacteroid_blr4935 and Bacteroid_blr4938

268. Bacteroid_COBALTt5i
   Bacteroid_cobalt2 [extracellular space] → Bacteroid_cobalt2 [cytosol]
   Genes: Bacteroid_blr2622

269. Bacteroid_CSNt2
   Bacteroid_MNXM1 [extracellular space] + Bacteroid_MNXM761 [extracellular space] → Bacteroid_csn [cytosol] + Bacteroid_h [cytosol]
   Genes: Bacteroid_bll3347

270. Bacteroid_CYNTt2
   Bacteroid_MNXM1191 [extracellular space] + Bacteroid_MNXM1 [extracellular space] → Bacteroid_cynt [cytosol] + Bacteroid_h [cytosol]

271. Bacteroid_FUMt4
   2 Bacteroid_MNXM1 [extracellular space] + Bacteroid_MNXM93 [extracellular space] → Bacteroid_fum [cytosol] + 2 Bacteroid_h [cytosol]
   Genes: Bacteroid_blr3730 and Bacteroid_blr3731 and (Bacteroid_bll1718 or Bacteroid_blr3723 or Bacteroid_blr3840 or Bacteroid_blr4298 or Bacteroid_blr6145 or Bacteroid_blr7187)

272. Bacteroid_GLYt2
   Bacteroid_MNXM1 [extracellular space] + Bacteroid_MNXM29 [extracellular space] → Bacteroid_gly [cytosol] + Bacteroid_h [cytosol]

273. Bacteroid_GUAt2
   Bacteroid_MNXM1 [extracellular space] + Bacteroid_MNXM259 [extracellular space] → Bacteroid_gua [cytosol] + Bacteroid_h [cytosol]
   Genes: Bacteroid_bll3347

274. Bacteroid_LYSt6
   Bacteroid_MNXM1 [extracellular space] + Bacteroid_MNXM78 [extracellular space] → Bacteroid_h [cytosol] + Bacteroid_lys__L [cytosol]

275. Bacteroid_MALt2
   2 Bacteroid_MNXM1 [extracellular space] + Bacteroid_MNXM98 [extracellular space] → 2 Bacteroid_h [cytosol] + Bacteroid_mal__L [cytosol]
   Genes: Bacteroid_blr3730 and Bacteroid_blr3731 and (Bacteroid_bll1718 or Bacteroid_blr3723 or Bacteroid_blr3840 or Bacteroid_blr4298 or Bacteroid_blr6145 or Bacteroid_blr7187)

276. Bacteroid_PHEt6
   Bacteroid_MNXM1 [extracellular space] + Bacteroid_MNXM97 [extracellular space] → Bacteroid_h [cytosol] + Bacteroid_phe__L [cytosol]

277. Bacteroid_PROt2
   Bacteroid_MNXM114 [extracellular space] + Bacteroid_MNXM1 [extracellular space] → Bacteroid_h [cytosol] + Bacteroid_pro__L [cytosol]
   Genes: Bacteroid_blr3538 or Bacteroid_blr3539 or Bacteroid_blr4832

278. Bacteroid_SKMt2pp
   Bacteroid_MNXM1 [extracellular space] + Bacteroid_MNXM602 [extracellular space] → Bacteroid_h [cytosol] + Bacteroid_skm [cytosol]
   Genes: Bacteroid_bll0889

279. Bacteroid_SUCCt2_2
   2 Bacteroid_MNXM1 [extracellular space] + Bacteroid_MNXM25 [extracellular space] → 2 Bacteroid_h [cytosol] + Bacteroid_succ [cytosol]
   Genes: Bacteroid_blr3730 and Bacteroid_blr3731 and (Bacteroid_bll1718 or Bacteroid_blr3723 or Bacteroid_blr3840 or Bacteroid_blr4298 or Bacteroid_blr6145 or Bacteroid_blr7187)

280. Bacteroid_TRPt2
   Bacteroid_MNXM1 [extracellular space] + Bacteroid_MNXM94 [extracellular space] → Bacteroid_h [cytosol] + Bacteroid_trp__L [cytosol]

281. Bacteroid_URAt6
   Bacteroid_MNXM158 [extracellular space] + Bacteroid_MNXM1 [extracellular space] → Bacteroid_h [cytosol] + Bacteroid_ura [cytosol]
   Genes: Bacteroid_bll6141 or Bacteroid_blr2726

282. Bacteroid_XANt2
   Bacteroid_MNXM174 [extracellular space] + Bacteroid_MNXM1 [extracellular space] → Bacteroid_h [cytosol] + Bacteroid_xan [cytosol]
   Genes: Bacteroid_bll6141 or Bacteroid_blr2726

283. EXCT_rev_MNXM1[e]
   Bacteroid_MNXM1 [extracellular space] + 0.25 Nodule_ATP [cytosol] → 0.25 Nodule_ADP [cytosol] + 1.25 Nodule_MNXM1 [cytosol] + 0.25 Nodule_MNXM9 [cytosol]

284. Nodule_R_PROTON_cm
   0.25 Nodule_ATP [cytosol] + 0.75 Nodule_MNXM1 [cytosol] → 0.25 Nodule_ADP [cytosol] + Nodule_MNXM1 [mitochondrion] + 0.25 Nodule_MNXM9 [cytosol]

285. Nodule_R_3PGA_Pi_pc
   Nodule_MNXM126 [compartment p] + Nodule_MNXM9 [cytosol] ⇌ Nodule_MNXM126 [cytosol] + Nodule_MNXM9 [compartment p]

286. Nodule_R_DHAP_3PGA_pc
   Nodule_DIHYDROXY-ACETONE-PHOSPHATE [compartment p] + Nodule_MNXM126 [cytosol] ⇌ Nodule_DIHYDROXY-ACETONE-PHOSPHATE [cytosol] + Nodule_MNXM126 [compartment p]

287. Nodule_R_DHAP_Pi_pc
   Nodule_DIHYDROXY-ACETONE-PHOSPHATE [compartment p] + Nodule_MNXM9 [cytosol] ⇌ Nodule_DIHYDROXY-ACETONE-PHOSPHATE [cytosol] + Nodule_MNXM9 [compartment p]

288. Nodule_R_G6P_Pi_pc
   Nodule_GLC-6-P [compartment p] + Nodule_MNXM9 [cytosol] ⇌ Nodule_GLC-6-P [cytosol] + Nodule_MNXM9 [compartment p]

289. Nodule_R_GAP_Pi_pc
   Nodule_GAP [compartment p] + Nodule_MNXM9 [cytosol] ⇌ Nodule_GAP [cytosol] + Nodule_MNXM9 [compartment p]

290. Nodule_R_GAP_3PGA_pc
   Nodule_GAP [compartment p] + Nodule_MNXM126 [cytosol] ⇌ Nodule_GAP [cytosol] + Nodule_MNXM126 [compartment p]

291. Nodule_R_PEP_Pi_pc
   Nodule_MNXM73 [compartment p] + Nodule_MNXM9 [cytosol] ⇌ Nodule_MNXM73 [cytosol] + Nodule_MNXM9 [compartment p]

292. EXCT_for_MNXM73[e]
   0.25 Nodule_ATP [cytosol] + Nodule_MNXM73 [cytosol] → Bacteroid_MNXM73 [extracellular space] + 0.25 Nodule_ADP [cytosol] + 0.25 Nodule_MNXM1 [cytosol] + 0.25 Nodule_MNXM9 [cytosol]

293. Bacteroid_PEPt
   Bacteroid_MNXM73 [extracellular space] ⇌ Bacteroid_pep [cytosol]

294. Bacteroid_MANpts
   Bacteroid_MNXM182 [extracellular space] + Bacteroid_pep [cytosol] → Bacteroid_man6p [cytosol] + Bacteroid_pyr [cytosol]
   Genes: Bacteroid_blr8147

295. Bacteroid_SUCRpts
   Bacteroid_MNXM167 [extracellular space] + Bacteroid_pep [cytosol] → Bacteroid_pyr [cytosol] + Bacteroid_suc6p [cytosol]

296. EXCT_rev_MNXM73[e]
   Bacteroid_MNXM73 [extracellular space] + 0.25 Nodule_ATP [cytosol] → 0.25 Nodule_ADP [cytosol] + 0.25 Nodule_MNXM1 [cytosol] + Nodule_MNXM73 [cytosol] + 0.25 Nodule_MNXM9 [cytosol]

297. Nodule_R_PROTON_cp
   0.25 Nodule_ATP [cytosol] + 0.75 Nodule_MNXM1 [cytosol] → 0.25 Nodule_ADP [cytosol] + Nodule_MNXM1 [compartment p] + 0.25 Nodule_MNXM9 [cytosol]

298. Nodule_R_PROTON_pc
   0.25 Nodule_ATP [cytosol] + Nodule_MNXM1 [compartment p] → 0.25 Nodule_ADP [cytosol] + 1.25 Nodule_MNXM1 [cytosol] + 0.25 Nodule_MNXM9 [cytosol]

299. Nodule_R_PROTON_cx
   0.25 Nodule_ATP [cytosol] + 0.75 Nodule_MNXM1 [cytosol] → 0.25 Nodule_ADP [cytosol] + Nodule_MNXM1 [compartment x] + 0.25 Nodule_MNXM9 [cytosol]

300. Nodule_R_PROTON_xc
   0.25 Nodule_ATP [cytosol] + Nodule_MNXM1 [compartment x] → 0.25 Nodule_ADP [cytosol] + 1.25 Nodule_MNXM1 [cytosol] + 0.25 Nodule_MNXM9 [cytosol]

301. Nodule_R_MAL_Pi_mc
   Nodule_MNXM98 [mitochondrion] + Nodule_MNXM9 [cytosol] ⇌ Nodule_MNXM98 [cytosol] + Nodule_MNXM9 [mitochondrion]

302. Nodule_R_GLT_MAL_pc
   Nodule_MNXM89557 [compartment p] + Nodule_MNXM98 [cytosol] ⇌ Nodule_MNXM89557 [cytosol] + Nodule_MNXM98 [compartment p]

303. Nodule_R_GLN_GLU_mc
   Nodule_MNXM37 [mitochondrion] + Nodule_MNXM89557 [cytosol] ⇌ Nodule_MNXM37 [cytosol] + Nodule_MNXM89557 [mitochondrion]

304. Nodule_R_GLN_GLU_pc
   Nodule_MNXM37 [compartment p] + Nodule_MNXM89557 [cytosol] ⇌ Nodule_MNXM37 [cytosol] + Nodule_MNXM89557 [compartment p]

305. EXCT_for_MNXM37[e]
   0.25 Nodule_ATP [cytosol] + Nodule_MNXM37 [cytosol] → Bacteroid_MNXM37 [extracellular space] + 0.25 Nodule_ADP [cytosol] + 0.25 Nodule_MNXM1 [cytosol] + 0.25 Nodule_MNXM9 [cytosol]

306. Bacteroid_GLNabc
   Bacteroid_MNXM37 [extracellular space] + Bacteroid_atp [cytosol] + Bacteroid_h2o [cytosol] → Bacteroid_adp [cytosol] + Bacteroid_gln__L [cytosol] + Bacteroid_h [cytosol] + Bacteroid_pi [cytosol]
   Genes: Bacteroid_blr2224 and Bacteroid_blr2225 and Bacteroid_blr2226

307. Bacteroid_6PGCt5
   Bacteroid_MNXM325 [extracellular space] + Bacteroid_pi [cytosol] → Bacteroid_6pgc [cytosol] + Bacteroid_MNXM9 [extracellular space]

308. Bacteroid_PIabc
   Bacteroid_MNXM9 [extracellular space] + Bacteroid_atp [cytosol] + Bacteroid_h2o [cytosol] → Bacteroid_adp [cytosol] + Bacteroid_h [cytosol] + 2 Bacteroid_pi [cytosol]
   Genes: Bacteroid_blr1091 and Bacteroid_blr1092 and Bacteroid_blr1093 and Bacteroid_blr1094

309. EXCT_rev_MNXM9[e]
   Bacteroid_MNXM9 [extracellular space] + 0.25 Nodule_ATP [cytosol] → 0.25 Nodule_ADP [cytosol] + 0.25 Nodule_MNXM1 [cytosol] + 1.25 Nodule_MNXM9 [cytosol]

310. Nodule_R_OAA_Pi_mc
   Nodule_MNXM9 [cytosol] + Nodule_OXALACETIC_ACID [mitochondrion] ⇌ Nodule_MNXM9 [mitochondrion] + Nodule_OXALACETIC_ACID [cytosol]

311. Nodule_R_SUC_Pi_mc
   Nodule_MNXM25 [mitochondrion] + Nodule_MNXM9 [cytosol] ⇌ Nodule_MNXM25 [cytosol] + Nodule_MNXM9 [mitochondrion]

312. Nodule_R_MAL_SUC_mc
   Nodule_MNXM25 [cytosol] + Nodule_MNXM98 [mitochondrion] ⇌ Nodule_MNXM25 [mitochondrion] + Nodule_MNXM98 [cytosol]

313. Nodule_R_OAA_SUC_mc
   Nodule_MNXM25 [cytosol] + Nodule_OXALACETIC_ACID [mitochondrion] ⇌ Nodule_MNXM25 [mitochondrion] + Nodule_OXALACETIC_ACID [cytosol]

314. Nodule_R_SUC_FUM_mc
   Nodule_MNXM25 [mitochondrion] + Nodule_MNXM93 [cytosol] ⇌ Nodule_MNXM25 [cytosol] + Nodule_MNXM93 [mitochondrion]

315. Nodule_R_SUC_SO4_mc
   Nodule_MNXM25 [mitochondrion] + Nodule_MNXM58 [cytosol] ⇌ Nodule_MNXM25 [cytosol] + Nodule_MNXM58 [mitochondrion]

316. EXCT_for_MNXM25[e]
   0.25 Nodule_ATP [cytosol] + Nodule_MNXM25 [cytosol] → Bacteroid_MNXM25 [extracellular space] + 0.25 Nodule_ADP [cytosol] + 0.25 Nodule_MNXM1 [cytosol] + 0.25 Nodule_MNXM9 [cytosol]

317. Bacteroid_CITt3
   Bacteroid_MNXM25 [extracellular space] + Bacteroid_cit [cytosol] → Bacteroid_MNXM131 [extracellular space] + Bacteroid_succ [cytosol]
   Genes: Bacteroid_blr4500

318. EXCT_rev_MNXM25[e]
   Bacteroid_MNXM25 [extracellular space] + 0.25 Nodule_ATP [cytosol] → 0.25 Nodule_ADP [cytosol] + 0.25 Nodule_MNXM1 [cytosol] + Nodule_MNXM25 [cytosol] + 0.25 Nodule_MNXM9 [cytosol]

319. Nodule_R_SUC_cx
   0.25 Nodule_ATP [cytosol] + Nodule_MNXM25 [cytosol] → 0.25 Nodule_ADP [cytosol] + 0.25 Nodule_MNXM1 [cytosol] + Nodule_MNXM25 [compartment x] + 0.25 Nodule_MNXM9 [cytosol]

320. Nodule_R_SUC_xc
   0.25 Nodule_ATP [cytosol] + Nodule_MNXM25 [compartment x] → 0.25 Nodule_ADP [cytosol] + 0.25 Nodule_MNXM1 [cytosol] + Nodule_MNXM25 [cytosol] + 0.25 Nodule_MNXM9 [cytosol]

321. Nodule_R_X5P_Pi_pc
   Nodule_MNXM9 [cytosol] + Nodule_XYLULOSE-5-PHOSPHATE [compartment p] ⇌ Nodule_MNXM9 [compartment p] + Nodule_XYLULOSE-5-PHOSPHATE [cytosol]

322. EXCT_for_MNXM9[e]
   0.25 Nodule_ATP [cytosol] + 0.75 Nodule_MNXM9 [cytosol] → Bacteroid_MNXM9 [extracellular space] + 0.25 Nodule_ADP [cytosol] + 0.25 Nodule_MNXM1 [cytosol]

323. Nodule_R_Pi_H+_cm
   0.25 Nodule_ATP [cytosol] + 0.75 Nodule_MNXM9 [cytosol] → 0.25 Nodule_ADP [cytosol] + 0.25 Nodule_MNXM1 [cytosol] + Nodule_MNXM9 [mitochondrion]

324. Nodule_R_Pi_H+_mc
   0.25 Nodule_ATP [cytosol] + Nodule_MNXM9 [mitochondrion] → 0.25 Nodule_ADP [cytosol] + 0.25 Nodule_MNXM1 [cytosol] + 1.25 Nodule_MNXM9 [cytosol]

325. Nodule_R_Pi_cx
   0.25 Nodule_ATP [cytosol] + 0.75 Nodule_MNXM9 [cytosol] → 0.25 Nodule_ADP [cytosol] + 0.25 Nodule_MNXM1 [cytosol] + Nodule_MNXM9 [compartment x]

326. Nodule_R_Pi_xc
   0.25 Nodule_ATP [cytosol] + Nodule_MNXM9 [compartment x] → 0.25 Nodule_ADP [cytosol] + 0.25 Nodule_MNXM1 [cytosol] + 1.25 Nodule_MNXM9 [cytosol]

327. Nodule_R_MAL_SO4_mc
   Nodule_MNXM58 [cytosol] + Nodule_MNXM98 [mitochondrion] ⇌ Nodule_MNXM58 [mitochondrion] + Nodule_MNXM98 [cytosol]

328. Nodule_R_OAA_SO4_mc
   Nodule_MNXM58 [cytosol] + Nodule_OXALACETIC_ACID [mitochondrion] ⇌ Nodule_MNXM58 [mitochondrion] + Nodule_OXALACETIC_ACID [cytosol]

329. Nodule_R_OAA_MAL_mc
   Nodule_MNXM98 [cytosol] + Nodule_OXALACETIC_ACID [mitochondrion] ⇌ Nodule_MNXM98 [mitochondrion] + Nodule_OXALACETIC_ACID [cytosol]

330. Nodule_R_OAA_MAL_pc
   Nodule_MNXM98 [cytosol] + Nodule_OXALACETIC_ACID [compartment p] ⇌ Nodule_MNXM98 [compartment p] + Nodule_OXALACETIC_ACID [cytosol]

331. Nodule_R_OAA_cx
   0.25 Nodule_ATP [cytosol] + Nodule_OXALACETIC_ACID [cytosol] → 0.25 Nodule_ADP [cytosol] + 0.25 Nodule_MNXM1 [cytosol] + 0.25 Nodule_MNXM9 [cytosol] + Nodule_OXALACETIC_ACID [compartment x]

332. Nodule_R_OAA_xc
   0.25 Nodule_ATP [cytosol] + Nodule_OXALACETIC_ACID [compartment x] → 0.25 Nodule_ADP [cytosol] + 0.25 Nodule_MNXM1 [cytosol] + 0.25 Nodule_MNXM9 [cytosol] + Nodule_OXALACETIC_ACID [cytosol]

333. EXCT_for_MNXM98[e]
   0.25 Nodule_ATP [cytosol] + Nodule_MNXM98 [cytosol] → Bacteroid_MNXM98 [extracellular space] + 0.25 Nodule_ADP [cytosol] + 0.25 Nodule_MNXM1 [cytosol] + 0.25 Nodule_MNXM9 [cytosol]

334. EXCT_rev_MNXM98[e]
   Bacteroid_MNXM98 [extracellular space] + 0.25 Nodule_ATP [cytosol] → 0.25 Nodule_ADP [cytosol] + 0.25 Nodule_MNXM1 [cytosol] + Nodule_MNXM98 [cytosol] + 0.25 Nodule_MNXM9 [cytosol]

335. Nodule_R_MAL_cx
   0.25 Nodule_ATP [cytosol] + Nodule_MNXM98 [cytosol] → 0.25 Nodule_ADP [cytosol] + 0.25 Nodule_MNXM1 [cytosol] + Nodule_MNXM98 [compartment x] + 0.25 Nodule_MNXM9 [cytosol]

336. Nodule_R_MAL_xc
   0.25 Nodule_ATP [cytosol] + Nodule_MNXM98 [compartment x] → 0.25 Nodule_ADP [cytosol] + 0.25 Nodule_MNXM1 [cytosol] + Nodule_MNXM98 [cytosol] + 0.25 Nodule_MNXM9 [cytosol]

337. EXCT_rev_MNXM37[e]
   Bacteroid_MNXM37 [extracellular space] + 0.25 Nodule_ATP [cytosol] → 0.25 Nodule_ADP [cytosol] + 0.25 Nodule_MNXM1 [cytosol] + Nodule_MNXM37 [cytosol] + 0.25 Nodule_MNXM9 [cytosol]

338. Nodule_R_L-ASPARTATE_GLU_mc
   Nodule_MNXM42 [mitochondrion] + Nodule_MNXM89557 [cytosol] ⇌ Nodule_MNXM42 [cytosol] + Nodule_MNXM89557 [mitochondrion]

339. EXCT_for_MNXM42[e]
   0.25 Nodule_ATP [cytosol] + Nodule_MNXM42 [cytosol] → Bacteroid_MNXM42 [extracellular space] + 0.25 Nodule_ADP [cytosol] + 0.25 Nodule_MNXM1 [cytosol] + 0.25 Nodule_MNXM9 [cytosol]

340. Bacteroid_ASPabc
   Bacteroid_MNXM42 [extracellular space] + Bacteroid_atp [cytosol] + Bacteroid_h2o [cytosol] → Bacteroid_adp [cytosol] + Bacteroid_asp__L [cytosol] + Bacteroid_h [cytosol] + Bacteroid_pi [cytosol]
   Genes: (Bacteroid_bll0102 or Bacteroid_bll4384 or Bacteroid_bll7600 or Bacteroid_blr3096) and (Bacteroid_bll7598 or Bacteroid_blr3098) and (Bacteroid_bll7597 or Bacteroid_bll7599) and Bacteroid_blr3097

341. EXCT_rev_MNXM42[e]
   Bacteroid_MNXM42 [extracellular space] + 0.25 Nodule_ATP [cytosol] → 0.25 Nodule_ADP [cytosol] + 0.25 Nodule_MNXM1 [cytosol] + Nodule_MNXM42 [cytosol] + 0.25 Nodule_MNXM9 [cytosol]

342. Nodule_R_L-ASPARTATE_cp
   0.25 Nodule_ATP [cytosol] + Nodule_MNXM42 [cytosol] → 0.25 Nodule_ADP [cytosol] + 0.25 Nodule_MNXM1 [cytosol] + Nodule_MNXM42 [compartment p] + 0.25 Nodule_MNXM9 [cytosol]

343. Nodule_R_L-ASPARTATE_pc
   0.25 Nodule_ATP [cytosol] + Nodule_MNXM42 [compartment p] → 0.25 Nodule_ADP [cytosol] + 0.25 Nodule_MNXM1 [cytosol] + Nodule_MNXM42 [cytosol] + 0.25 Nodule_MNXM9 [cytosol]

344. Nodule_R_L-ASPARTATE_cx
   0.25 Nodule_ATP [cytosol] + Nodule_MNXM42 [cytosol] → 0.25 Nodule_ADP [cytosol] + 0.25 Nodule_MNXM1 [cytosol] + Nodule_MNXM42 [compartment x] + 0.25 Nodule_MNXM9 [cytosol]

345. Nodule_R_L-ASPARTATE_xc
   0.25 Nodule_ATP [cytosol] + Nodule_MNXM42 [compartment x] → 0.25 Nodule_ADP [cytosol] + 0.25 Nodule_MNXM1 [cytosol] + Nodule_MNXM42 [cytosol] + 0.25 Nodule_MNXM9 [cytosol]

346. Nodule_R_PRO_GLU_mc
   Nodule_MNXM114 [mitochondrion] + Nodule_MNXM89557 [cytosol] ⇌ Nodule_MNXM114 [cytosol] + Nodule_MNXM89557 [mitochondrion]

347. EXCT_for_MNXM114[e]
   0.25 Nodule_ATP [cytosol] + Nodule_MNXM114 [cytosol] → Bacteroid_MNXM114 [extracellular space] + 0.25 Nodule_ADP [cytosol] + 0.25 Nodule_MNXM1 [cytosol] + 0.25 Nodule_MNXM9 [cytosol]

348. EXCT_rev_MNXM114[e]
   Bacteroid_MNXM114 [extracellular space] + 0.25 Nodule_ATP [cytosol] → 0.25 Nodule_ADP [cytosol] + Nodule_MNXM114 [cytosol] + 0.25 Nodule_MNXM1 [cytosol] + 0.25 Nodule_MNXM9 [cytosol]

349. Nodule_R_PRO_cm
   0.25 Nodule_ATP [cytosol] + Nodule_MNXM114 [cytosol] → 0.25 Nodule_ADP [cytosol] + Nodule_MNXM114 [mitochondrion] + 0.25 Nodule_MNXM1 [cytosol] + 0.25 Nodule_MNXM9 [cytosol]

350. Nodule_R_PRO_mc
   0.25 Nodule_ATP [cytosol] + Nodule_MNXM114 [mitochondrion] → 0.25 Nodule_ADP [cytosol] + Nodule_MNXM114 [cytosol] + 0.25 Nodule_MNXM1 [cytosol] + 0.25 Nodule_MNXM9 [cytosol]

351. Nodule_R_PRO_cp
   0.25 Nodule_ATP [cytosol] + Nodule_MNXM114 [cytosol] → 0.25 Nodule_ADP [cytosol] + Nodule_MNXM114 [compartment p] + 0.25 Nodule_MNXM1 [cytosol] + 0.25 Nodule_MNXM9 [cytosol]

352. Nodule_R_PRO_pc
   0.25 Nodule_ATP [cytosol] + Nodule_MNXM114 [compartment p] → 0.25 Nodule_ADP [cytosol] + Nodule_MNXM114 [cytosol] + 0.25 Nodule_MNXM1 [cytosol] + 0.25 Nodule_MNXM9 [cytosol]

353. EXCT_for_MNXM89557[e]
   0.25 Nodule_ATP [cytosol] + Nodule_MNXM89557 [cytosol] → Bacteroid_MNXM89557 [extracellular space] + 0.25 Nodule_ADP [cytosol] + 0.25 Nodule_MNXM1 [cytosol] + 0.25 Nodule_MNXM9 [cytosol]

354. Bacteroid_GLUabc
   Bacteroid_MNXM89557 [extracellular space] + Bacteroid_atp [cytosol] + Bacteroid_h2o [cytosol] → Bacteroid_adp [cytosol] + Bacteroid_glu__L [cytosol] + Bacteroid_h [cytosol] + Bacteroid_pi [cytosol]
   Genes: (Bacteroid_bll0102 or Bacteroid_bll4384 or Bacteroid_bll7600 or Bacteroid_blr3096) and (Bacteroid_bll7598 or Bacteroid_blr3098) and (Bacteroid_bll7597 or Bacteroid_bll7599) and Bacteroid_blr3097

355. EXCT_rev_MNXM89557[e]
   Bacteroid_MNXM89557 [extracellular space] + 0.25 Nodule_ATP [cytosol] → 0.25 Nodule_ADP [cytosol] + 0.25 Nodule_MNXM1 [cytosol] + Nodule_MNXM89557 [cytosol] + 0.25 Nodule_MNXM9 [cytosol]

356. Nodule_R_GLT_cx
   0.25 Nodule_ATP [cytosol] + Nodule_MNXM89557 [cytosol] → 0.25 Nodule_ADP [cytosol] + 0.25 Nodule_MNXM1 [cytosol] + Nodule_MNXM89557 [compartment x] + 0.25 Nodule_MNXM9 [cytosol]

357. Nodule_R_GLT_xc
   0.25 Nodule_ATP [cytosol] + Nodule_MNXM89557 [compartment x] → 0.25 Nodule_ADP [cytosol] + 0.25 Nodule_MNXM1 [cytosol] + Nodule_MNXM89557 [cytosol] + 0.25 Nodule_MNXM9 [cytosol]

358. EXCT_for_MNXM126[e]
   0.25 Nodule_ATP [cytosol] + Nodule_MNXM126 [cytosol] → Bacteroid_MNXM126 [extracellular space] + 0.25 Nodule_ADP [cytosol] + 0.25 Nodule_MNXM1 [cytosol] + 0.25 Nodule_MNXM9 [cytosol]

359. Bacteroid_3PGt
   Bacteroid_MNXM126 [extracellular space] ⇌ Bacteroid_3pg [cytosol]

360. EXCT_rev_MNXM126[e]
   Bacteroid_MNXM126 [extracellular space] + 0.25 Nodule_ATP [cytosol] → 0.25 Nodule_ADP [cytosol] + Nodule_MNXM126 [cytosol] + 0.25 Nodule_MNXM1 [cytosol] + 0.25 Nodule_MNXM9 [cytosol]

361. EXCT_rev_MNXM15[e]
   Bacteroid_MNXM15 [extracellular space] + Bacteroid_MNXM1 [extracellular space] → Nodule_MNXM15 [cytosol] + Nodule_MNXM1 [cytosol]

362. EXCT_for_MNXM15[e]
   0.25 Nodule_ATP [cytosol] + Nodule_MNXM15 [cytosol] → Bacteroid_MNXM15 [extracellular space] + 0.25 Nodule_ADP [cytosol] + 0.25 Nodule_MNXM1 [cytosol] + 0.25 Nodule_MNXM9 [cytosol]

363. Bacteroid_NH3t
   Bacteroid_MNXM15 [extracellular space] ⇌ Bacteroid_nh3 [cytosol]

364. Nodule_R_NH3_cm
   0.25 Nodule_ATP [cytosol] + Nodule_MNXM15 [cytosol] → 0.25 Nodule_ADP [cytosol] + Nodule_MNXM15 [mitochondrion] + 0.25 Nodule_MNXM1 [cytosol] + 0.25 Nodule_MNXM9 [cytosol]

365. Nodule_R_NH3_mc
   0.25 Nodule_ATP [cytosol] + Nodule_MNXM15 [mitochondrion] → 0.25 Nodule_ADP [cytosol] + Nodule_MNXM15 [cytosol] + 0.25 Nodule_MNXM1 [cytosol] + 0.25 Nodule_MNXM9 [cytosol]

366. Nodule_R_NH3_cp
   0.25 Nodule_ATP [cytosol] + Nodule_MNXM15 [cytosol] → 0.25 Nodule_ADP [cytosol] + Nodule_MNXM15 [compartment p] + 0.25 Nodule_MNXM1 [cytosol] + 0.25 Nodule_MNXM9 [cytosol]

367. Nodule_R_NH3_pc
   0.25 Nodule_ATP [cytosol] + Nodule_MNXM15 [compartment p] → 0.25 Nodule_ADP [cytosol] + Nodule_MNXM15 [cytosol] + 0.25 Nodule_MNXM1 [cytosol] + 0.25 Nodule_MNXM9 [cytosol]

368. Nodule_R_CIT_cx
   0.25 Nodule_ATP [cytosol] + Nodule_MNXM131 [cytosol] → 0.25 Nodule_ADP [cytosol] + Nodule_MNXM131 [compartment x] + 0.25 Nodule_MNXM1 [cytosol] + 0.25 Nodule_MNXM9 [cytosol]

369. Nodule_R_CIT_xc
   0.25 Nodule_ATP [cytosol] + Nodule_MNXM131 [compartment x] → 0.25 Nodule_ADP [cytosol] + Nodule_MNXM131 [cytosol] + 0.25 Nodule_MNXM1 [cytosol] + 0.25 Nodule_MNXM9 [cytosol]

370. EXCT_rev_MNXM107[e]
   Bacteroid_MNXM107 [extracellular space] → Nodule_MNXM107 [cytosol]

371. EXCT_for_MNXM107[e]
   Nodule_MNXM107 [cytosol] → Bacteroid_MNXM107 [extracellular space]

372. Nodule_R_NITRITE_cp
   0.25 Nodule_ATP [cytosol] + Nodule_MNXM107 [cytosol] → 0.25 Nodule_ADP [cytosol] + Nodule_MNXM107 [compartment p] + 0.25 Nodule_MNXM1 [cytosol] + 0.25 Nodule_MNXM9 [cytosol]

373. Nodule_R_NITRITE_pc
   0.25 Nodule_ATP [cytosol] + Nodule_MNXM107 [compartment p] → 0.25 Nodule_ADP [cytosol] + Nodule_MNXM107 [cytosol] + 0.25 Nodule_MNXM1 [cytosol] + 0.25 Nodule_MNXM9 [cytosol]

374. EXCT_rev_MNXM23[e]
   Bacteroid_MNXM23 [extracellular space] + 0.25 Nodule_ATP [cytosol] → 0.25 Nodule_ADP [cytosol] + 0.25 Nodule_MNXM1 [cytosol] + Nodule_MNXM23 [cytosol] + 0.25 Nodule_MNXM9 [cytosol]

375. Nodule_R_PYRUVATE_cp
   0.25 Nodule_ATP [cytosol] + Nodule_MNXM23 [cytosol] → 0.25 Nodule_ADP [cytosol] + 0.25 Nodule_MNXM1 [cytosol] + Nodule_MNXM23 [compartment p] + 0.25 Nodule_MNXM9 [cytosol]

376. Nodule_R_PYRUVATE_pc
   0.25 Nodule_ATP [cytosol] + Nodule_MNXM23 [compartment p] → 0.25 Nodule_ADP [cytosol] + 0.25 Nodule_MNXM1 [cytosol] + Nodule_MNXM23 [cytosol] + 0.25 Nodule_MNXM9 [cytosol]

377. Nodule_R_UCP_mc
   0.25 Nodule_ATP [cytosol] + Nodule_Pumped-PROTON [mitochondrion] → 0.25 Nodule_ADP [cytosol] + 0.25 Nodule_MNXM1 [cytosol] + Nodule_MNXM1 [mitochondrion] + 0.25 Nodule_MNXM9 [cytosol]

378. Nodule_R_THREO-DS-ISO-CITRATE_cx
   0.25 Nodule_ATP [cytosol] + Nodule_THREO-DS-ISO-CITRATE [cytosol] → 0.25 Nodule_ADP [cytosol] + 0.25 Nodule_MNXM1 [cytosol] + 0.25 Nodule_MNXM9 [cytosol] + Nodule_THREO-DS-ISO-CITRATE [compartment x]

379. Nodule_R_THREO-DS-ISO-CITRATE_xc
   0.25 Nodule_ATP [cytosol] + Nodule_THREO-DS-ISO-CITRATE [compartment x] → 0.25 Nodule_ADP [cytosol] + 0.25 Nodule_MNXM1 [cytosol] + 0.25 Nodule_MNXM9 [cytosol] + Nodule_THREO-DS-ISO-CITRATE [cytosol]

380. Nodule_R_DODECANOATE_xc
   Nodule_ATP [cytosol] + Nodule_DODECANOATE [cytosol] + Nodule_MNXM2 [cytosol] → Nodule_ADP [cytosol] + Nodule_DODECANOATE [compartment x] + Nodule_MNXM1 [cytosol] + Nodule_MNXM9 [cytosol]

381. Nodule_R_GLC_pc
   0.25 Nodule_ATP [cytosol] + Nodule_GLC [compartment p] → 0.25 Nodule_ADP [cytosol] + Nodule_GLC [cytosol] + 0.25 Nodule_MNXM1 [cytosol] + 0.25 Nodule_MNXM9 [cytosol]

382. Nodule_R_LINOLEIC_ACID_xc
   Nodule_ATP [cytosol] + Nodule_LINOLEIC_ACID [cytosol] + Nodule_MNXM2 [cytosol] → Nodule_ADP [cytosol] + Nodule_LINOLEIC_ACID [compartment x] + Nodule_MNXM1 [cytosol] + Nodule_MNXM9 [cytosol]

383. Nodule_R_LINOLENIC_ACID_xc
   Nodule_ATP [cytosol] + Nodule_LINOLENIC_ACID [cytosol] + Nodule_MNXM2 [cytosol] → Nodule_ADP [cytosol] + Nodule_LINOLENIC_ACID [compartment x] + Nodule_MNXM1 [cytosol] + Nodule_MNXM9 [cytosol]

384. Nodule_R_OLEATE_CPD_xc
   Nodule_ATP [cytosol] + Nodule_MNXM2 [cytosol] + Nodule_OLEATE-CPD [cytosol] → Nodule_ADP [cytosol] + Nodule_MNXM1 [cytosol] + Nodule_MNXM9 [cytosol] + Nodule_OLEATE-CPD [compartment x]

385. Nodule_R_PALMITATE_rev_xc
   2 Nodule_ATP [cytosol] + 2 Nodule_MNXM2 [cytosol] + Nodule_PALMITATE [cytosol] → 2 Nodule_ADP [cytosol] + 2 Nodule_MNXM1 [cytosol] + 2 Nodule_MNXM9 [cytosol] + Nodule_PALMITATE [compartment x]

386. Nodule_R_PALMITATE_xc
   2 Nodule_ATP [cytosol] + 2 Nodule_MNXM2 [cytosol] + Nodule_PALMITATE [compartment x] → 2 Nodule_ADP [cytosol] + 2 Nodule_MNXM1 [cytosol] + 2 Nodule_MNXM9 [cytosol] + Nodule_PALMITATE [cytosol]

387. Nodule_R_PALMITATE_cp
   0.25 Nodule_ATP [cytosol] + Nodule_PALMITATE [cytosol] → 0.25 Nodule_ADP [cytosol] + 0.25 Nodule_MNXM1 [cytosol] + 0.25 Nodule_MNXM9 [cytosol] + Nodule_PALMITATE [compartment p]

388. Nodule_R_PALMITATE_pc
   0.25 Nodule_ATP [cytosol] + Nodule_PALMITATE [compartment p] → 0.25 Nodule_ADP [cytosol] + 0.25 Nodule_MNXM1 [cytosol] + 0.25 Nodule_MNXM9 [cytosol] + Nodule_PALMITATE [cytosol]

389. Nodule_R_STEARIC_ACID_xc
   Nodule_ATP [cytosol] + Nodule_MNXM2 [cytosol] + Nodule_STEARIC_ACID [cytosol] → Nodule_ADP [cytosol] + Nodule_MNXM1 [cytosol] + Nodule_MNXM9 [cytosol] + Nodule_STEARIC_ACID [compartment x]

390. EXCT_for_MNXM3230[e]
   0.25 Nodule_ATP [cytosol] + Nodule_MNXM3230 [cytosol] → Bacteroid_MNXM3230 [extracellular space] + 0.25 Nodule_ADP [cytosol] + 0.25 Nodule_MNXM1 [cytosol] + 0.25 Nodule_MNXM9 [cytosol]

391. Bacteroid_1BTOlt
   Bacteroid_1btol [cytosol] ⇌ Bacteroid_MNXM3230 [extracellular space]

392. EXCT_rev_MNXM3230[e]
   Bacteroid_MNXM3230 [extracellular space] + 0.25 Nodule_ATP [cytosol] → 0.25 Nodule_ADP [cytosol] + 0.25 Nodule_MNXM1 [cytosol] + Nodule_MNXM3230 [cytosol] + 0.25 Nodule_MNXM9 [cytosol]

393. EXCT_for_MNXM275[e]
   0.25 Nodule_ATP [cytosol] + Nodule_MNXM275 [cytosol] → Bacteroid_MNXM275 [extracellular space] + 0.25 Nodule_ADP [cytosol] + 0.25 Nodule_MNXM1 [cytosol] + 0.25 Nodule_MNXM9 [cytosol]

394. Bacteroid_2PGt
   Bacteroid_MNXM275 [extracellular space] ⇌ Bacteroid_2pg [cytosol]

395. EXCT_rev_MNXM275[e]
   Bacteroid_MNXM275 [extracellular space] + 0.25 Nodule_ATP [cytosol] → 0.25 Nodule_ADP [cytosol] + 0.25 Nodule_MNXM1 [cytosol] + Nodule_MNXM275 [cytosol] + 0.25 Nodule_MNXM9 [cytosol]

396. EXCT_for_MNXM75[e]
   0.25 Nodule_ATP [cytosol] + Nodule_MNXM75 [cytosol] → Bacteroid_MNXM75 [extracellular space] + 0.25 Nodule_ADP [cytosol] + 0.25 Nodule_MNXM1 [cytosol] + 0.25 Nodule_MNXM9 [cytosol]

397. Bacteroid_ACALDt
   Bacteroid_MNXM75 [extracellular space] ⇌ Bacteroid_acald [cytosol]

398. EXCT_rev_MNXM75[e]
   Bacteroid_MNXM75 [extracellular space] + 0.25 Nodule_ATP [cytosol] → 0.25 Nodule_ADP [cytosol] + 0.25 Nodule_MNXM1 [cytosol] + Nodule_MNXM75 [cytosol] + 0.25 Nodule_MNXM9 [cytosol]

399. Nodule_R_ACETALD_cm
   0.25 Nodule_ATP [cytosol] + Nodule_MNXM75 [cytosol] → 0.25 Nodule_ADP [cytosol] + 0.25 Nodule_MNXM1 [cytosol] + Nodule_MNXM75 [mitochondrion] + 0.25 Nodule_MNXM9 [cytosol]

400. Nodule_R_ACETALD_mc
   0.25 Nodule_ATP [cytosol] + Nodule_MNXM75 [mitochondrion] → 0.25 Nodule_ADP [cytosol] + 0.25 Nodule_MNXM1 [cytosol] + Nodule_MNXM75 [cytosol] + 0.25 Nodule_MNXM9 [cytosol]

401. EXCT_for_MNXM398[e]
   0.25 Nodule_ATP [cytosol] + Nodule_MNXM398 [cytosol] → Bacteroid_MNXM398 [extracellular space] + 0.25 Nodule_ADP [cytosol] + 0.25 Nodule_MNXM1 [cytosol] + 0.25 Nodule_MNXM9 [cytosol]

402. Bacteroid_ACETONEt
   Bacteroid_acetone [cytosol] ⇌ Bacteroid_MNXM398 [extracellular space]

403. EXCT_rev_MNXM398[e]
   Bacteroid_MNXM398 [extracellular space] + 0.25 Nodule_ATP [cytosol] → 0.25 Nodule_ADP [cytosol] + 0.25 Nodule_MNXM1 [cytosol] + Nodule_MNXM398 [cytosol] + 0.25 Nodule_MNXM9 [cytosol]

404. EXCT_for_MNXM168[e]
   0.25 Nodule_ATP [cytosol] + Nodule_MNXM168 [cytosol] → Bacteroid_MNXM168 [extracellular space] + 0.25 Nodule_ADP [cytosol] + 0.25 Nodule_MNXM1 [cytosol] + 0.25 Nodule_MNXM9 [cytosol]

405. EXCT_rev_MNXM168[e]
   Bacteroid_MNXM168 [extracellular space] + 0.25 Nodule_ATP [cytosol] → 0.25 Nodule_ADP [cytosol] + Nodule_MNXM168 [cytosol] + 0.25 Nodule_MNXM1 [cytosol] + 0.25 Nodule_MNXM9 [cytosol]

406. EXCT_for_MNXM32[e]
   0.25 Nodule_ATP [cytosol] + Nodule_MNXM32 [cytosol] → Bacteroid_MNXM32 [extracellular space] + 0.25 Nodule_ADP [cytosol] + 0.25 Nodule_MNXM1 [cytosol] + 0.25 Nodule_MNXM9 [cytosol]

407. EXCT_rev_MNXM32[e]
   Bacteroid_MNXM32 [extracellular space] + 0.25 Nodule_ATP [cytosol] → 0.25 Nodule_ADP [cytosol] + 0.25 Nodule_MNXM1 [cytosol] + Nodule_MNXM32 [cytosol] + 0.25 Nodule_MNXM9 [cytosol]

408. EXCT_for_MNXM91126[e]
   0.25 Nodule_ATP [cytosol] + Nodule_MNXM91126 [cytosol] → Bacteroid_MNXM91126 [extracellular space] + 0.25 Nodule_ADP [cytosol] + 0.25 Nodule_MNXM1 [cytosol] + 0.25 Nodule_MNXM9 [cytosol]

Subsystem: Transport